# Biosynthesis of nucleotide sugars - Caminibacter mediatlanticus
KEGG pathway cmed01250
Organism: Caminibacter mediatlanticus (Prokaryotes > Bacteria > Campylobacterota > Caminibacter)
Genes are placed on KEGG's reference pathway by orthology. The organism may not use every step.
Class: Pathway map

[UDP-MurNAc biosynthesis, Fru-6P => UDP-MurNAc (module M00995, complete in this genome)]
1) D-Fructose 6-phosphate => D-Glucosamine 6-phosphate. L-Glutamine + D-Fructose 6-phosphate <=> L-Glutamate + D-Glucosamine 6-phosphate (R00768, EC 2.6.1.16). Catalysed by glutamine---fructose-6-phosphate transaminase (isomerizing): glmS (FE773_02145).
2) D-Glucosamine 6-phosphate => alpha-D-Glucosamine 1-phosphate. alpha-D-Glucosamine 1-phosphate <=> D-Glucosamine 6-phosphate (R02060, EC 5.4.2.10). Catalysed by phosphoglucosamine mutase: FE773_04670.
3) alpha-D-Glucosamine 1-phosphate => N-Acetyl-alpha-D-glucosamine 1-phosphate. Acetyl-CoA + alpha-D-Glucosamine 1-phosphate <=> CoA + N-Acetyl-alpha-D-glucosamine 1-phosphate (R05332, EC 2.3.1.157). Catalysed by bifunctional UDP-N-acetylglucosamine pyrophosphorylase / glucosamine-1-phosphate N-acetyltransferase: glmU (FE773_07505).
4) N-Acetyl-alpha-D-glucosamine 1-phosphate => UDP-N-acetyl-alpha-D-glucosamine. UTP + N-Acetyl-alpha-D-glucosamine 1-phosphate <=> Diphosphate + UDP-N-acetyl-alpha-D-glucosamine (R00416, EC 2.7.7.23). Catalysed by bifunctional UDP-N-acetylglucosamine pyrophosphorylase / glucosamine-1-phosphate N-acetyltransferase: glmU.
5) UDP-N-acetyl-alpha-D-glucosamine => UDP-N-acetyl-3-(1-carboxyvinyl)-D-glucosamine. Phosphoenolpyruvate + UDP-N-acetyl-alpha-D-glucosamine <=> UDP-N-acetyl-3-(1-carboxyvinyl)-D-glucosamine + Orthophosphate (R00660, EC 2.5.1.7). Catalysed by UDP-N-acetylglucosamine 1-carboxyvinyltransferase: murA (FE773_06295).
6) UDP-N-acetyl-3-(1-carboxyvinyl)-D-glucosamine => UDP-N-acetylmuramate. UDP-N-acetylmuramate + NAD+ <=> UDP-N-acetyl-3-(1-carboxyvinyl)-D-glucosamine + NADH + H+ (R03191, EC 1.3.1.98). Catalysed by UDP-N-acetylmuramate dehydrogenase: FE773_08740. Alternatively: UDP-N-acetylmuramate + NADP+ <=> UDP-N-acetyl-3-(1-carboxyvinyl)-D-glucosamine + NADPH + H+ (R03192, EC 1.3.1.98). Catalysed by UDP-N-acetylmuramate dehydrogenase: FE773_08740.

[CMP-KDO biosynthesis, ribulose-5P => CMP-KDO (module M00063, complete in this genome)]
1) D-Ribulose 5-phosphate => D-Arabinose 5-phosphate. D-Arabinose 5-phosphate <=> D-Ribulose 5-phosphate (R01530, EC 5.3.1.13). Catalysed by arabinose-5-phosphate isomerase: FE773_02125.
2) D-Arabinose 5-phosphate => 3-Deoxy-D-manno-octulosonate 8-phosphate. 3-Deoxy-D-manno-octulosonate 8-phosphate + Orthophosphate <=> Phosphoenolpyruvate + D-Arabinose 5-phosphate + H2O (R03254, EC 2.5.1.55). Catalysed by 2-dehydro-3-deoxyphosphooctonate aldolase (KDO 8-P synthase): FE773_01175.
3) 3-Deoxy-D-manno-octulosonate 8-phosphate => 3-Deoxy-D-manno-octulosonate. 3-Deoxy-D-manno-octulosonate 8-phosphate + H2O <=> 3-Deoxy-D-manno-octulosonate + Orthophosphate (R03350, EC 3.1.3.45). Catalysed by 3-deoxy-D-manno-octulosonate 8-phosphate phosphatase (KDO 8-P phosphatase): FE773_06100.
4) 3-Deoxy-D-manno-octulosonate => CMP-3-deoxy-D-manno-octulosonate. CTP + 3-Deoxy-D-manno-octulosonate <=> Diphosphate + CMP-3-deoxy-D-manno-octulosonate (R03351, EC 2.7.7.38). Catalysed by 3-deoxy-manno-octulosonate cytidylyltransferase (CMP-KDO synthetase): kdsB (FE773_05215).

[dTDP-L-Rha biosynthesis, Glc-1P => dTDP-L-Rha (module M00793, complete in this genome)]
1) D-Glucose 1-phosphate => dTDP-glucose. dTTP + D-Glucose 1-phosphate <=> Diphosphate + dTDP-glucose (R02328, EC 2.7.7.24). Catalysed by glucose-1-phosphate thymidylyltransferase: rfbA (FE773_05815).
2) dTDP-glucose => dTDP-4-oxo-6-deoxy-D-glucose. dTDP-glucose <=> dTDP-4-oxo-6-deoxy-D-glucose + H2O (R06513, EC 4.2.1.46). Catalysed by dTDP-glucose 4,6-dehydratase: rfbB (FE773_01700), rfbB (FE773_05830).
3) dTDP-4-oxo-6-deoxy-D-glucose <=> dTDP-4-dehydro-beta-L-rhamnose (R06514, EC 5.1.3.13). Catalysed by dTDP-4-dehydrorhamnose 3,5-epimerase: rfbC (FE773_01685), rfbC (FE773_05820).
4) dTDP-4-dehydro-beta-L-rhamnose => dTDP-L-rhamnose. dTDP-L-rhamnose + NADP+ <=> dTDP-4-dehydro-beta-L-rhamnose + NADPH + H+ (R02777, EC 1.1.1.133). Catalysed by dTDP-4-dehydrorhamnose reductase: rfbD (FE773_01690), rfbD (FE773_05825).

[GDP-L-Fuc biosynthesis, GDP-Man => GDP-L-Fuc (module M01016, complete in this genome)]
1) GDP-mannose => GDP-4-dehydro-6-deoxy-D-mannose. GDP-mannose <=> GDP-4-dehydro-6-deoxy-D-mannose + H2O (R00888, EC 4.2.1.47). Catalysed by GDPmannose 4,6-dehydratase: gmd (FE773_01765).
2) GDP-4-dehydro-6-deoxy-D-mannose => GDP-L-fucose. GDP-L-fucose + NADP+ <=> GDP-4-dehydro-6-deoxy-D-mannose + NADPH + H+ (R05692, EC 1.1.1.271). Catalysed by GDP-L-fucose synthase: FE773_01770.

[UDP-GlcA/GalA biosynthesis, UDP-Glc => UDP-GlcA => UDP-GalA (module M00999, complete in this genome)]
1) UDP-glucose => UDP-glucuronate. UDP-glucose + H2O + 2 NAD+ <=> UDP-glucuronate + 2 NADH + 2 H+ (R00286, EC 1.1.1.22). Catalysed by UDPglucose 6-dehydrogenase: FE773_01675.
2) UDP-glucuronate <=> UDP-D-galacturonate (R01385, EC 5.1.3.6). Catalysed by UDP-glucuronate 4-epimerase: FE773_01855.

[CMP-Pse5Ac7Ac biosynthesis, UDP-GlcNAc => CMP-Pse5Ac7Ac (module M01007, partly present)]
1) UDP-N-acetyl-alpha-D-glucosamine => UDP-2-acetamido-2,6-dideoxy-beta-L-arabino-hexos-4-ulose. UDP-N-acetyl-alpha-D-glucosamine <=> UDP-2-acetamido-2,6-dideoxy-beta-L-arabino-hexos-4-ulose + H2O (R09697, EC 4.2.1.115). Catalysed by UDP-N-acetylglucosamine 4,6-dehydratase: pseB (FE773_01450).
2) UDP-2-acetamido-2,6-dideoxy-beta-L-arabino-hexos-4-ulose => UDP-4-amino-4,6-dideoxy-N-acetyl-beta-L-altrosamine. Reaction R09825. No gene is listed for this step.
3) UDP-4-amino-4,6-dideoxy-N-acetyl-beta-L-altrosamine => UDP-2,4-bis(acetamido)-2,4,6-trideoxy-beta-L-altropyranose. Reaction R09842. No gene is listed for this step.
4) UDP-2,4-bis(acetamido)-2,4,6-trideoxy-beta-L-altropyranose => 2,4-Bis(acetamido)-2,4,6-trideoxy-beta-L-altropyranose. UDP-2,4-bis(acetamido)-2,4,6-trideoxy-beta-L-altropyranose + H2O <=> 2,4-Bis(acetamido)-2,4,6-trideoxy-beta-L-altropyranose + UDP (R09834, EC 3.6.1.57). Catalysed by UDP-2,4-diacetamido-2,4,6-trideoxy-beta-L-altropyranose hydrolase: pseG (FE773_01435).
5) 2,4-Bis(acetamido)-2,4,6-trideoxy-beta-L-altropyranose => Pseudaminic acid. 2,4-Bis(acetamido)-2,4,6-trideoxy-beta-L-altropyranose + Phosphoenolpyruvate + H2O <=> Pseudaminic acid + Orthophosphate (R09841, EC 2.5.1.97). Catalysed by pseudaminic acid synthase: pseI (FE773_01415).
6) Pseudaminic acid => CMP-pseudaminic acid. Pseudaminic acid + CTP <=> CMP-pseudaminic acid + Diphosphate (R09843, EC 2.7.7.81). Catalysed by pseudaminic acid cytidylyltransferase: pseF (FE773_01440).

[GDP-D-Rha4N biosynthesis, Fru-6P => GDP-D-Rha4N (module M01006, partly present)]
1) D-Fructose 6-phosphate <=> D-Mannose 6-phosphate. Reaction R00772. No gene is listed for this step.
2) D-Mannose 6-phosphate <=> D-Mannose 1-phosphate (R01818, EC 5.4.2.8). Catalysed by phosphomannomutase / phosphoglucomutase: FE773_05130.
3) D-Mannose 1-phosphate => GDP-mannose. GTP + D-Mannose 1-phosphate <=> Diphosphate + GDP-mannose (R00885, EC 2.7.7.13). Catalysed by mannose-1-phosphate guanylyltransferase: FE773_08565.
4) GDP-mannose => GDP-4-dehydro-6-deoxy-D-mannose. Reaction R00888 (gmd), as in step 1 of module M01016.
5) GDP-4-dehydro-6-deoxy-D-mannose => GDP-4-amino-4,6-dideoxy-alpha-D-mannose. Reaction R10460. No gene is listed for this step.

[UDP-Glc biosynthesis, Glc => UDP-Glc (module M00549, partly present)]
1) alpha-D-Glucose => alpha-D-Glucose 6-phosphate. Reaction R01786 or R02189. No gene is listed for this step.
2) alpha-D-Glucose 6-phosphate => D-Glucose 1-phosphate. D-Glucose 1-phosphate <=> alpha-D-Glucose 6-phosphate (R00959, EC 5.4.2.2). Catalysed by phosphomannomutase / phosphoglucomutase: FE773_05130.
3) D-Glucose 1-phosphate => UDP-glucose. UTP + D-Glucose 1-phosphate <=> Diphosphate + UDP-glucose (R00289, EC 2.7.7.9). Catalysed by UTP--glucose-1-phosphate uridylyltransferase: galU (FE773_01670).

[Further reactions]
- UDP-N-acetyl-alpha-D-glucosamine <=> UDP-N-acetyl-D-mannosamine (R00420, EC 5.1.3.14). Catalysed by UDP-N-acetylglucosamine 2-epimerase (non-hydrolysing): FE773_01780.
- UDP-glucose <=> UDP-alpha-D-galactose (R00291, EC 5.1.3.2). Catalysed by UDP-glucose 4-epimerase: galE (FE773_01665).
- GDP-mannose => GDP-D-mannuronate. GDP-mannose + H2O + 2 NAD+ <=> GDP-D-mannuronate + 2 NADH + 2 H+ (R00880, EC 1.1.1.132). Catalysed by GDP-mannose 6-dehydrogenase: FE773_08555.
- alpha-D-Glucose 6-phosphate <=> D-Fructose 6-phosphate (R13199, EC 5.3.1.9). Catalysed by glucose-6-phosphate isomerase: FE773_06010.

[Modules complete in this genome]
- CMP-KDO biosynthesis, ribulose-5P => CMP-KDO (M00063)
- dTDP-L-Rha biosynthesis, Glc-1P => dTDP-L-Rha (M00793)
- UDP-GlcNAc biosynthesis, prokaryotes, Fru-6P => UDP-GlcNAc (M00909)
- UDP-MurNAc biosynthesis, Fru-6P => UDP-MurNAc (M00995)
- GDP-L-Fuc biosynthesis, GDP-Man => GDP-L-Fuc (M01016)
- UDP-GlcA/GalA biosynthesis, UDP-Glc => UDP-GlcA => UDP-GalA (M00999)
